One subsystem of 1408452.3 (emmamglass/ProbioticsAndWomensHealth), a genome-scale metabolic model of Mycobacterium genavense ATCC 51234: 9 reactions and 5 genes.
The model file names no subsystems; reactions are grouped by the subsystem or pathway that their identifiers have in BiGG, VMH, KEGG or MetaCyc, so a group may be only a fragment of its pathway.
Gene identifiers with a prefix, such as sco:SCO5075, appear to be sequence matches in KEGG and can belong to other species.

- epsilon-Rhodomycin T + H2O <=> 15-Demethoxy-epsilon-rhodomycin + Methanol + H+ in the cytosol. epsilon-rhodomycin-T acylhydrolase, encoded by ag:AAA83422.
- (1R,2R,4S)-2-ethyl-2,7-dihydroxy-1-(methoxycarbonyl)-6,11-dioxo-4-{[2,3,6-trideoxy-4-O-{2,6-dideoxy-4-O-[(2S,5S,6S)-5-hydroxy-6-methyltetrahydro-2H-pyran-2-yl]-alpha-L-lyxo-hexopyranosyl}-3-(dimethylammonio)-alpha-L-lyxo-hexopyranosyl]oxy}-1,2,3,4,6,11-hexahydrotetracen-5-olate + O2 => (1R,2R,4S)-2-ethyl-2,7-dihydroxy-1-(methoxycarbonyl)-6,11-dioxo-4-{[2,3,6-trideoxy-4-O-{2,6-dideoxy-4-O-[(2R,6S)-6-methyl-5-oxotetrahydro-2H-pyran-2-yl]-alpha-L-lyxo-hexopyranosyl}-3-(dimethylammonio)-alpha-L-lyxo-hexopyranosyl]oxy}-1,2,3,4,6,11-hexahydrotetracen-5-olate + H2O2 in the cytosol. aclacinomycin N:oxygen oxidoreductase (EC 1.1.3.-, 1.1.3.45), encoded by ag:ABI15166.
- O2 + (1R,2R,4S)-2-ethyl-2,7-dihydroxy-1-(methoxycarbonyl)-6,11-dioxo-4-{[2,3,6-trideoxy-4-O-{2,6-dideoxy-4-O-[(2R,6S)-6-methyl-5-oxotetrahydro-2H-pyran-2-yl]-alpha-L-lyxo-hexopyranosyl}-3-(dimethylammonio)-alpha-L-lyxo-hexopyranosyl]oxy}-1,2,3,4,6,11-hexahydrotetracen-5-olate => (1R,2R,4S)-2-ethyl-2,7-dihydroxy-1-(methoxycarbonyl)-6,11-dioxo-4-{[2,3,6-trideoxy-4-O-{2,6-dideoxy-4-O-[(2R,6S)-6-methyl-5-oxo-5,6-dihydro-2H-pyran-2-yl]-alpha-L-lyxo-hexopyranosyl}-3-(dimethylazaniumyl)-alpha-L-lyxo-hexopyranosyl]oxy}-1,2,3,4,6,11-hexahydrotetracen-5-olate + H2O2 in the cytosol. aclacinomycin A:oxygen oxidoreductase (EC 1.3.3.-, 1.3.3.14), encoded by ag:ABI15166.
- (S)-DNPA + 2 H+ <=> 5-Deoxodihydrokalafungin in the cytosol. rxn04527, encoded by sco:SCO5075.
- D 788-1 + H+ => 13-Deoxycarminomycin + CO2 in the cytosol. rxn04518, encoded by ag:AAA99002.
- dTDP-beta-L-rhodinose + Urdamycinone B <=> 100-1 + dTDP in the cytosol. rxn04494, encoded by ag:AAF00217.
- dTDP-D-olivose + 104-2 + dTDP-beta-L-rhodinose <=> 124-1 + 2 dTDP in the cytosol. R06662, encoded by ag:AAF00217.
- 100-2 + dTDP-beta-L-rhodinose <=> Urdamycin G + dTDP in the cytosol. rxn04502, encoded by ag:AAF00217.
- Urdamycinone F + dTDP-D-olivose + 2 dTDP-beta-L-rhodinose <=> Urdamycin F + 3 dTDP in the cytosol. R06664, encoded by ag:AAF00217.

Genes: ag:AAA83422, ag:ABI15166, sco:SCO5075, ag:AAA99002, ag:AAF00217

Subsystem: Biosynthesis of type II polyketide products